beta-Alanine metabolism in Escherichia coli O44:H18 (strain 042 / EAEC)
Subsystem of Path2Models BMID000000142454, a genome-scale metabolic model of Escherichia coli O44:H18 (strain 042 / EAEC). It holds 10 reactions and 17 genes.
The model assigns no subsystems; reactions are grouped by the KEGG pathway of their KEGG reaction, so a group may be only a fragment of its pathway. Arrows are two-way because the pipeline did not curate directions.

1. 4-aminobutanal:NAD+ 1-oxidoreductase (MNXR337_i), EC 1.2.1.-, 1.2.1.19, 1.2.1.3
   H2O + 4-ammoniobutanal + NAD(+) ⇌ 2 H(+) + NADH(2-) + 4-aminobutanoate  (intracellular)
   Genes: EC042_1572 or MetaCyc_GCV7_1587_MONOMER

2. S-adenosylmethioninamine:spermidine 3-aminopropyltransferase (MNXR4895_i), EC 2.5.1.16, 2.5.1.22
   H(+) + 5'-S-methyl-5'-thioadenosine + spermine(4+) ⇌ spermidine(3+) + S-adenosylmethioninaminium  (intracellular)
   Genes: EC042_0120

3. 3-Hydroxypropionyl-CoA hydro-lyase (MNXR4458_i), EC 4.2.1.116, 4.2.1.17
   H2O + acryloyl-CoA(4-) ⇌ 3-hydroxypropanoyl-CoA(4-)  (intracellular)
   Genes: EC042_2581 or EC042_4224

4. beta-alanine:2-oxoglutarate aminotransferase (MNXR32735_i), EC 2.6.1.19, 2.6.1.55
   3-oxopropanoate + L-glutamate ⇌ beta-alanine zwitterion + 2-oxoglutarate  (intracellular)
   Genes: EC042_1430 or EC042_2859 or MetaCyc_GCV7_1443_MONOMER or MetaCyc_GCV7_2895_MONOMER

5. (R)-Pantoate:beta-alanine ligase (AMP-forming) (MNXR4088_i), EC 6.3.2.1
   H(+) + diphosphate(3-) + AMP + (R)-pantothenate ⇌ beta-alanine zwitterion + ATP + (R)-pantoate  (intracellular)
   Genes: EC042_0134 or MetaCyc_GCV7_132_MONOMER

6. L-aspartate 1-carboxy-lyase (beta-alanine-forming) (MNXR855_i), EC 4.1.1.11, 4.1.1.15
   H(+) + L-aspartate(1-) ⇌ CO(2) + beta-alanine zwitterion  (intracellular)
   Genes: EC042_1625 or EC042_3812 or EC042_0130 or MetaCyc_GCV7_129_MONOMER

7. L-Alanine:3-oxopropanoate aminotransferase (MNXR738_i), EC 2.6.1.18
   3-oxopropanoate + L-alanine zwitterion ⇌ beta-alanine zwitterion + pyruvate  (intracellular)
   Genes: EC042_1430 or EC042_2859

8. N-Carbamoyl-beta-alanine amidohydrolase (MNXR5290_i), EC 3.5.1.6
   2 H(+) + H2O + N-carbamoyl-beta-alaninate ⇌ CO(2) + beta-alanine zwitterion + NH4(+)  (intracellular)

9. 5,6-Dihydrouracil:NADP+ oxidoreductase (MNXR1810_i), EC 1.3.1.1, 1.3.1.2
   H(+) + uracil + NADPH ⇌ NADP(+) + 5,6-dihydrouracil  (intracellular)

10. 5,6-Dihydrouracil amidohydrolase (MNXR1580_i), EC 3.5.2.2
   H2O + 5,6-dihydrouracil ⇌ H(+) + N-carbamoyl-beta-alaninate  (intracellular)
   Genes: EC042_3084 or MetaCyc_GCV7_3124_MONOMER